One subsystem of IAI1 (AuReMe/MeneVal), a genome-scale metabolic model of an organism or community that the file does not name: 8 reactions and 6 genes.

1. 3-oxoacyl-[acyl-carrier-protein] synthase II
   a (5Z)-dodec-5-enoyl-[acp] + a malonyl-[acp] + H+ => a (7Z)-3-oxotetradec-7-enoyl-[acp] + a soluble [acyl-carrier protein] + CO2  (cytosol)
   Genes: (ECIAI1_1130) or (ECIAI1_2400) or (ECIAI1_1126)

2. 3-oxoacyl-[acyl-carrier-protein] reductase
   NADPH + H+ + a (7Z)-3-oxotetradec-7-enoyl-[acp] => a (3R,7Z)-3-hydroxytetradec-7-enoyl-[acp] + NADP+  (cytosol)
   Genes: ECIAI1_1128

3. beta-hydroxydecanoyl thioester dehydrase
   a (3R,7Z)-3-hydroxytetradec-7-enoyl-[acp] => a (2E,7Z)-tetradeca-2,7-dienoyl-[acp] + H2O  (cytosol)
   Genes: ECIAI1_0995

4. enoyl-[acyl-carrier-protein] reductase, NADH-dependent
   a (2E,7Z)-tetradeca-2,7-dienoyl-[acp] + NADH + H+ => a (7Z)-tetradec-7-enoyl-[acp] + NAD+  (cytosol)
   Genes: ECIAI1_1313

5. 3-oxoacyl-[acyl-carrier-protein] synthase II
   a (7Z)-tetradec-7-enoyl-[acp] + a malonyl-[acp] + H+ => a (9Z)-3-oxohexadec-9-enoyl-[acp] + a soluble [acyl-carrier protein] + CO2  (cytosol)
   Genes: (ECIAI1_1130) or (ECIAI1_2400) or (ECIAI1_1126)

6. 3-oxoacyl-[acyl-carrier-protein] reductase
   a (9Z)-3-oxohexadec-9-enoyl-[acp] + NADPH + H+ => a (3R,9Z)-3-hydroxyhexadec-9-enoyl-[acp] + NADP+  (cytosol)
   Genes: ECIAI1_1128

7. beta-hydroxydecanoyl thioester dehydrase
   a (3R,9Z)-3-hydroxyhexadec-9-enoyl-[acp] => a (2E,9Z)-hexadeca-2,9-dienoyl-[acp] + H2O  (cytosol)
   Genes: ECIAI1_0995

8. enoyl-[acyl-carrier-protein] reductase, NADH-dependent
   a (2E,9Z)-hexadeca-2,9-dienoyl-[acp] + NADH + H+ => a palmitoleoyl-[acp] + NAD+  (cytosol)
   Genes: ECIAI1_1313

Subsystem: palmitoleate biosynthesis I (from (5Z)-dodec-5-enoate)